Intracellular demand in Escherichia coli str. K-12 substr. MG1655
Subsystem of iAF1260 (opencobra/m_model_collection), a genome-scale metabolic model of Escherichia coli str. K-12 substr. MG1655. It holds 5 reactions.
The model file names no subsystems; reactions are grouped by the subsystem or pathway that their identifiers have in BiGG, VMH, KEGG or MetaCyc, so a group may be only a fragment of its pathway.

Boundary reactions, cytosol, leaves the system: 4-Hydroxy-benzyl alcohol; 5'-deoxyribose; Aminoacetaldehyde; 4-hydroxy-5-methyl-3(2H)-furanone; Oxamate.